One subsystem of AGORA2 Escherichia coli P0302293 6, a genome-scale metabolic model of Escherichia coli P0302293 6, version 2.01: 6 reactions and 3 genes.

1. carbamate hydro-lyase, EC 4.2.1.104
   Cyanate + H2O => Carbamate  (cytosol)
   Genes: ECP03022936_RS22025

2. carbamate hydro-lyase, EC 4.2.1.104
   Carbamate + 2 H+ <=> CO2 + Ammonium  (cytosol)
   Genes: ECP03022936_RS22025

3. Cyanate C-N-lyase
   Cyanate + H+ + Bicarbonate <=> Carbamate + CO2  (cytosol)
   Genes: ECP03022936_RS22025

4. nitric oxide dioxygenase, EC 1.14.12.17
   NADH + 2 Nitric oxide + 2 O2 => H+ + NAD+ + 2 Nitrate  (cytosol)
   Genes: 1116076.3.2819_88.peg

5. nitric oxide dioxygenase, EC 1.14.12.17
   NADPH + 2 Nitric oxide + 2 O2 => H+ + NADP+ + 2 Nitrate  (cytosol)
   Genes: 1116076.3.2819_88.peg

6. Ureidoglycolate hydrolase, EC 3.5.3.19
   H2O + 2 H+ + (-)-Ureidoglycolate => CO2 + glyoxylate + 2 Ammonium  (cytosol)
   Genes: ECP03022936_RS21250

Genes: ECP03022936_RS22025, 1116076.3.2819_88.peg, ECP03022936_RS21250

Subsystem: Nitrogen metabolism